A KEGG organism pathway
Organism: Vicugna pacos (alpaca) (Eukaryotes > Animals > Mammals > Artiodactyla) (part 3 of 3)
Genes are placed on KEGG's reference pathway by orthology. The organism may not use every step.

## Further reactions
* N6-(L-1,3-Dicarboxypropyl)-L-lysine <=> L-Lysine. N6-(L-1,3-Dicarboxypropyl)-L-lysine + NADP+ + H2O <=> L-Lysine + 2-Oxoglutarate + NADPH + H+ (R00716, EC 1.5.1.8). Catalysed by alpha-aminoadipic semialdehyde synthase: AASS.
* L-2-Aminoadipate <=> L-2-Aminoadipate 6-semialdehyde. L-2-Aminoadipate 6-semialdehyde + NAD+ + H2O <=> L-2-Aminoadipate + NADH + H+ (R03102, EC 1.2.1.31). Catalysed by aldehyde dehydrogenase family 7 member A1: ALDH7A1.
* L-2-Aminoadipate <=> L-2-Aminoadipate 6-semialdehyde. L-2-Aminoadipate 6-semialdehyde + NADP+ + H2O <=> L-2-Aminoadipate + NADPH + H+ (R03103, EC 1.2.1.31). Catalysed by aldehyde dehydrogenase family 7 member A1: ALDH7A1.
* Cephalosporin C <=> (7R)-7-(5-Carboxy-5-oxopentanoyl)aminocephalosporinate. Cephalosporin C + H2O + Oxygen <=> (7R)-7-(5-Carboxy-5-oxopentanoyl)aminocephalosporinate + Ammonia + Hydrogen peroxide (R07400, EC 1.4.3.3). Catalysed by D-amino-acid oxidase: DAO (102533416).
* S-Adenosyl-L-methionine <=> S-Adenosylmethioninamine. S-Adenosyl-L-methionine + H+ <=> S-Adenosylmethioninamine + CO2 (R00178, EC 4.1.1.50). Catalysed by S-adenosylmethionine decarboxylase: AMD1 (102536353).
* L-Arginine <=> Urea + L-Ornithine. L-Arginine + H2O <=> L-Ornithine + Urea (R00551, EC 3.5.3.1). Catalysed by arginase: ARG1 (102536948), ARG2 (102542135).
* L-Arginine <=> L-Citrulline. 2 L-Arginine + 4 Oxygen + 3 NADPH + 3 H+ <=> 2 Nitric oxide + 2 L-Citrulline + 3 NADP+ + 4 H2O (R00557, EC 1.14.13.39). Catalysed by nitric-oxide synthase, brain: NOS1 (102542069); nitric-oxide synthase, inducible: NOS2 (102534932); nitric-oxide synthase, endothelial: NOS3 (102536194).
* L-Arginine <=> Agmatine. L-Arginine <=> Agmatine + CO2 (R00566, EC 4.1.1.19). Catalysed by arginine decarboxylase: AZIN2 (102534623).
* Propanoyl-CoA <=> (S)-Methylmalonyl-CoA. ATP + Propanoyl-CoA + HCO3- <=> ADP + Orthophosphate + (S)-Methylmalonyl-CoA (R01859, EC 6.4.1.3). Catalysed by propionyl-CoA carboxylase alpha subunit: PCCA (102537903); propionyl-CoA carboxylase beta subunit: PCCB (102535054).
* Isocitrate <=> 2-Oxoglutarate. Isocitrate + NAD+ <=> 2-Oxoglutarate + CO2 + NADH + H+ (R00709, EC 1.1.1.41). Catalysed by isocitrate dehydrogenase (NAD+): IDH3G (102526351), IDH3B (102537732), IDH3A (102540088).
* Isocitrate <=> Oxalosuccinate. Isocitrate + NADP+ <=> Oxalosuccinate + NADPH + H+ (R01899, EC 1.1.1.42). Catalysed by isocitrate dehydrogenase: IDH1 (102533664), IDH2 (102545159).
* Oxalosuccinate <=> 2-Oxoglutarate. Oxalosuccinate <=> 2-Oxoglutarate + CO2 (R00268, EC 1.1.1.42). Catalysed by isocitrate dehydrogenase: IDH1, IDH2.
* (S)-Malate <=> Fumarate. (S)-Malate <=> Fumarate + H2O (R01082, EC 4.2.1.2). Catalysed by fumarate hydratase, class II: FH (102539863).
* D-Glucose 1-phosphate <=> alpha-D-Glucose 6-phosphate (R00959, EC 5.4.2.2). Catalysed by phosphoglucomutase: PGM1 (102536981); phosphoglucomutase / phosphopentomutase: PGM2 (102538094).
* alpha-D-Glucose 6-phosphate <=> beta-D-Glucose 6-phosphate (R02739, EC 5.3.1.9). Catalysed by glucose-6-phosphate isomerase: GPI (102541531).
* beta-D-Glucose 6-phosphate <=> D-Glucono-1,5-lactone 6-phosphate. beta-D-Glucose 6-phosphate + NADP+ <=> D-Glucono-1,5-lactone 6-phosphate + NADPH + H+ (R02736, EC 1.1.1.363, 1.1.1.49). Catalysed by glucose-6-phosphate 1-dehydrogenase: G6PD (102542305); hexose-6-phosphate dehydrogenase: H6PD (102545334).
* D-Glucono-1,5-lactone 6-phosphate <=> 6-Phospho-D-gluconate. D-Glucono-1,5-lactone 6-phosphate + H2O <=> 6-Phospho-D-gluconate (R02035, EC 3.1.1.31). Catalysed by 6-phosphogluconolactonase: PGLS (102544989); hexose-6-phosphate dehydrogenase: H6PD.
* 6-Phospho-D-gluconate <=> D-Ribulose 5-phosphate. 6-Phospho-D-gluconate + NADP+ <=> D-Ribulose 5-phosphate + CO2 + NADPH + H+ (R01528, EC 1.1.1.44). Catalysed by 6-phosphogluconate dehydrogenase: PGD (102527509).
* 6-Phospho-D-gluconate <=> D-Ribulose 5-phosphate. 6-Phospho-D-gluconate + NAD+ <=> D-Ribulose 5-phosphate + CO2 + NADH + H+ (R10221, EC 1.1.1.343). Catalysed by 6-phosphogluconate dehydrogenase: PGD.
* beta-D-Glucose 6-phosphate <=> D-Glucono-1,5-lactone 6-phosphate. beta-D-Glucose 6-phosphate + NAD+ <=> D-Glucono-1,5-lactone 6-phosphate + NADH + H+ (R10907, EC 1.1.1.363). Catalysed by glucose-6-phosphate 1-dehydrogenase: G6PD.
* alpha-D-Glucose 6-phosphate <=> beta-D-Fructose 6-phosphate (R02740, EC 5.3.1.9). Catalysed by glucose-6-phosphate isomerase: GPI.
* alpha-D-Glucose 6-phosphate <=> D-Fructose 6-phosphate (R13199, EC 5.3.1.9). Catalysed by glucose-6-phosphate isomerase: GPI.
* D-Glucose 1-phosphate <=> D-Glucose 6-phosphate (R08639, EC 5.4.2.2). Catalysed by phosphoglucomutase: PGM1.
* D-Glucose 6-phosphate <=> D-Glucose. ATP + D-Glucose <=> ADP + D-Glucose 6-phosphate (R00299, EC 2.7.1.1, 2.7.1.2). Catalysed by hexokinase: HK1 (102530131), HK3 (102532150), HK2 (102538146), HKDC1 (102539927); glucokinase: GCK (102535882).
* D-Glucono-1,5-lactone <=> D-Gluconic acid. D-Glucono-1,5-lactone + H2O <=> D-Gluconic acid (R01519, EC 3.1.1.17). Catalysed by gluconolactonase: RGN (102526474).
* D-Gluconic acid <=> 6-Phospho-D-gluconate. ATP + D-Gluconic acid <=> ADP + 6-Phospho-D-gluconate (R01737, EC 2.7.1.12). Catalysed by gluconokinase: IDNK (102531060).
* D-Glucose 6-phosphate <=> D-Glucose. D-Glucose 6-phosphate + H2O <=> D-Glucose + Orthophosphate (R00303, EC 3.1.3.9). Catalysed by glucose-6-phosphatase: G6PC2 (102528591), G6PC1 (102534045), G6PC3 (102540300).
* D-Glucose 6-phosphate <=> D-Fructose 6-phosphate (R00771, EC 5.3.1.9). Catalysed by glucose-6-phosphate isomerase: GPI.
* D-Glucose 6-phosphate <=> 1D-myo-Inositol 3-phosphate (R07324, EC 5.5.1.4). Catalysed by myo-inositol-1-phosphate synthase: ISYNA1 (102534141).
* 1D-myo-Inositol 3-phosphate <=> myo-Inositol. 1D-myo-Inositol 3-phosphate + H2O <=> myo-Inositol + Orthophosphate (R01187, EC 3.1.3.25). Catalysed by myo-inositol-1(or 4)-monophosphatase: IMPA1 (102533486), IMPA2 (102536211).
* Starch <=> D-Glucose 1-phosphate. Starch + Orthophosphate <=> Amylose + D-Glucose 1-phosphate (R02111, EC 2.4.1.1). Catalysed by glycogen phosphorylase: PYGB (102534323), PYGL (102538389), PYGM (102542431); glycogen debranching enzyme: AGL (102534130).
* Starch <=> Maltose + Dextrin. Starch <=> Dextrin + Maltose (R02112, EC 3.2.1.1). Catalysed by alpha-amylase: 102539440.
* Maltodextrin <=> Maltose. Maltodextrin + H2O <=> Maltose (R11262, EC 3.2.1.1). Catalysed by alpha-amylase: 102539440.
* Succinate <=> Succinyl-CoA. GTP + Succinate + CoA <=> GDP + Orthophosphate + Succinyl-CoA (R00432, EC 6.2.1.4). Catalysed by succinyl-CoA synthetase alpha subunit: SUCLG1 (102524929); succinyl-CoA synthetase beta subunit: SUCLG2 (102531899), SUCLA2 (102532542).
* Succinate <=> Succinyl-CoA. ITP + Succinate + CoA <=> IDP + Orthophosphate + Succinyl-CoA (R00727, EC 6.2.1.4). Catalysed by succinyl-CoA synthetase alpha subunit: SUCLG1; succinyl-CoA synthetase beta subunit: SUCLG2, SUCLA2.
* Succinate <=> Fumarate. Quinone + Succinate <=> Hydroquinone + Fumarate (R02164, EC 1.3.5.1). Catalysed by succinate dehydrogenase (ubiquinone) flavoprotein subunit: SDHA (102537928); succinate dehydrogenase (ubiquinone) iron-sulfur subunit: SDHB (102541082); succinate dehydrogenase (ubiquinone) cytochrome b560 subunit: SDHC (102533226); succinate dehydrogenase (ubiquinone) membrane anchor subunit: SDHD (102540794).
* L-Threonine <=> Glycine. L-Threonine <=> Glycine + Acetaldehyde (R00751, EC 4.1.2.48). Catalysed by threonine aldolase: 102536550.
* L-Threonine <=> 2-Oxobutanoate. L-Threonine <=> 2-Oxobutanoate + Ammonia (R00996, EC 4.3.1.19). Catalysed by L-serine/L-threonine ammonia-lyase: SDS, SDSL.
* Fe-coproporphyrin III <=> Coproporphyrin III. Fe-coproporphyrin III + 2 H+ <=> Coproporphyrin III + Fe2+ (R11329, EC 4.99.1.9). Catalysed by protoporphyrin/coproporphyrin ferrochelatase: FECH.
* Aminofructose 6-phosphate <=> Iminoerythrose 4-phosphate. Aminofructose 6-phosphate + D-Ribose 5-phosphate <=> Iminoerythrose 4-phosphate + Sedoheptulose 7-phosphate (R06590, EC 2.2.1.1). Catalysed by transketolase: TKTL2, TKT, TKTL1.
* Cadaverine <=> 5-Aminopentanal. Cadaverine + H2O + Oxygen <=> 5-Aminopentanal + Ammonia + Hydrogen peroxide (R06740, EC 1.4.3.21). Catalysed by primary-amine oxidase: AOC2.
* AMP <=> ADP. ADP + H2O <=> AMP + Orthophosphate (R00122, EC 3.6.1.5). Catalysed by apyrase: ENTPD8, ENTPD1, ENTPD3.
* AMP <=> ADP. ATP + AMP <=> 2 ADP (R00127, EC 2.7.4.3). Catalysed by adenylate kinase: AK5 (102533101), AK2 (102534203), AK7 (102536693), AK4 (102543971), AK1 (102545818), AK8 (102545873), 107033704; adenylate kinase: AK6 (102534628); adenylate/nucleoside-diphosphate kinase: AK9.
* AMP <=> IMP. AMP + H2O <=> IMP + Ammonia (R00181, EC 3.5.4.6). Catalysed by AMP deaminase: AMPD2 (102525647), AMPD3 (102528610), AMPD1 (102533134).
* IMP <=> 1-(5'-Phosphoribosyl)-5-formamido-4-imidazolecarboxamide. IMP + H2O <=> 1-(5'-Phosphoribosyl)-5-formamido-4-imidazolecarboxamide (R01127, EC 3.5.4.10). Catalysed by phosphoribosylaminoimidazolecarboxamide formyltransferase / IMP cyclohydrolase: ATIC (102530120).
* IMP <=> Xanthosine 5'-phosphate. IMP + NAD+ + H2O <=> Xanthosine 5'-phosphate + NADH + H+ (R01130, EC 1.1.1.205). Catalysed by IMP dehydrogenase: IMPDH2 (102531001), IMPDH1 (102537367).
* Xanthosine 5'-phosphate <=> Xanthine. Xanthosine 5'-phosphate + Diphosphate <=> Xanthine + 5-Phospho-alpha-D-ribose 1-diphosphate (R02142, EC 2.4.2.8). Catalysed by hypoxanthine phosphoribosyltransferase: HPRT1 (102530509), 102544742.
* Xanthosine 5'-phosphate <=> Xanthosine. Xanthosine 5'-phosphate + H2O <=> Xanthosine + Orthophosphate (R02719, EC 3.1.3.5). Catalysed by 5'-nucleotidase: NT5C1B (102528913), NT5C (102530061), NT5C1A (102530271), NT5C2 (102537692), NT5M (102537760), NT5DC4 (107033472); 5'-nucleotidase: NT5E (102528064).
* Xanthosine <=> Xanthine. Xanthosine + Orthophosphate <=> Xanthine + alpha-D-Ribose 1-phosphate (R02297, EC 2.4.2.1). Catalysed by purine-nucleoside phosphorylase: PNP (102541699).
* AMP <=> ADP. Nucleoside triphosphate + AMP <=> NDP + ADP (R00333, EC 2.7.4.10). Catalysed by nucleoside-triphosphate--adenylate kinase: AK3 (102543811).
* L-Asparagine <=> L-Aspartate. L-Asparagine + H2O <=> L-Aspartate + Ammonia (R00485, EC 3.5.1.1). Catalysed by L-asparaginase / beta-aspartyl-peptidase: ASRGL1 (102542272).
* Sulfate <=> Adenylyl sulfate. ATP + Sulfate <=> Diphosphate + Adenylyl sulfate (R00529, EC 2.7.7.4). Catalysed by 3'-phosphoadenosine 5'-phosphosulfate synthase: PAPSS2 (102539749), PAPSS1 (102544703).
* L-Asparagine <=> L-Aspartate. ATP + L-Aspartate + L-Glutamine + H2O <=> AMP + Diphosphate + L-Asparagine + L-Glutamate (R00578, EC 6.3.5.4). Catalysed by asparagine synthase (glutamine-hydrolysing): ASNS (102531224).
* N-Acetylornithine <=> L-Ornithine. N-Acetylornithine + H2O <=> Acetate + L-Ornithine (R00669, EC 3.5.1.14). Catalysed by aminoacylase: ACY1 (102529518).
* (S)-Lactate <=> Pyruvate. (S)-Lactate + NAD+ <=> Pyruvate + NADH + H+ (R00703, EC 1.1.1.27). Catalysed by L-lactate dehydrogenase: LDHB (102525160), 102530736, LDHA (102531471), LDHAL6B (102544447).
* Ethanol <=> Acetaldehyde. Ethanol + NADP+ <=> Acetaldehyde + NADPH + H+ (R00746, EC 1.1.1.2). Catalysed by alcohol dehydrogenase (NADP+): AKR1A1 (102533542).
* Ethanol <=> Acetaldehyde. Ethanol + NAD+ <=> Acetaldehyde + NADH + H+ (R00754, EC 1.1.1.1). Catalysed by S-(hydroxymethyl)glutathione dehydrogenase / alcohol dehydrogenase: ADH5 (102529584); alcohol dehydrogenase 1/7: 102528531; alcohol dehydrogenase 6: ADH6 (102529044).
* 5-Phosphoribosylamine <=> 5-Phospho-alpha-D-ribose 1-diphosphate. 5-Phosphoribosylamine + Diphosphate + L-Glutamate <=> L-Glutamine + 5-Phospho-alpha-D-ribose 1-diphosphate + H2O (R01072, EC 2.4.2.14). Catalysed by amidophosphoribosyltransferase: PPAT (102531328).
* L-Leucine <=> 4-Methyl-2-oxopentanoate. L-Leucine + 2-Oxoglutarate <=> 4-Methyl-2-oxopentanoate + L-Glutamate (R01090, EC 2.6.1.42). Catalysed by branched-chain amino acid aminotransferase: BCAT1, BCAT2.
* Butanoyl-CoA <=> Crotonoyl-CoA. Butanoyl-CoA + FAD <=> FADH2 + Crotonoyl-CoA (R01175, EC 1.3.3.6, 1.3.8.1, 1.3.8.7). Catalysed by acyl-CoA oxidase: ACOX1, ACOX3; butyryl-CoA dehydrogenase: ACADS (102530365); acyl-CoA dehydrogenase: ACADM (102527974); short-chain 2-methylacyl-CoA dehydrogenase: ACADSB (102530289).
* alpha-D-Glucose <=> beta-D-Glucose (R01602, EC 5.1.3.3). Catalysed by aldose 1-epimerase: GALM (102529274).
* beta-D-Glucose <=> beta-D-Glucose 6-phosphate. ATP + beta-D-Glucose <=> ADP + beta-D-Glucose 6-phosphate (R01600, EC 2.7.1.1, 2.7.1.2). Catalysed by hexokinase: HK1, HK3, HK2, HKDC1; glucokinase: GCK.
* beta-D-Glucose <=> beta-D-Glucose 6-phosphate. beta-D-Glucose + ADP <=> beta-D-Glucose 6-phosphate + AMP (R09086, EC 2.7.1.147). Catalysed by ADP-dependent glucokinase: ADPGK (102536532).
* alpha-D-Glucose <=> alpha-D-Glucose 6-phosphate. ATP + alpha-D-Glucose <=> ADP + alpha-D-Glucose 6-phosphate (R01786, EC 2.7.1.1, 2.7.1.2). Catalysed by hexokinase: HK1, HK3, HK2, HKDC1; glucokinase: GCK.
* (S)-3-Hydroxybutanoyl-CoA <=> Acetoacetyl-CoA. (S)-3-Hydroxybutanoyl-CoA + NAD+ <=> Acetoacetyl-CoA + NADH + H+ (R01975, EC 1.1.1.35). Catalysed by 3-hydroxyacyl-CoA dehydrogenase: HADH (102541653); enoyl-CoA hydratase / 3-hydroxyacyl-CoA dehydrogenase / 3,2-trans-enoyl-CoA isomerase: EHHADH (102535563).
* 2-Hexaprenyl-3-methyl-5-hydroxy-6-methoxy-1,4-benzoquinone <=> Ubiquinone-6. 2-Hexaprenyl-3-methyl-5-hydroxy-6-methoxy-1,4-benzoquinone + S-Adenosyl-L-methionine <=> Ubiquinone-6 + S-Adenosyl-L-homocysteine (R02175, EC 2.1.1.64). Catalysed by polyprenyldihydroxybenzoate methyltransferase / 3-demethylubiquinol 3-O-methyltransferase: COQ3.
* Bilirubin <=> Bilirubin beta-diglucuronide. 2 UDP-glucuronate + Bilirubin <=> 2 UDP + Bilirubin beta-diglucuronide (R02389, EC 2.4.1.17). Catalysed by glucuronosyltransferase: 102524713, 102524969, 102535025, 102536747, 102545329, 102545586, 102545989, 116280680.
* Bilirubin beta-diglucuronide <=> D-Urobilinogen. Bilirubin beta-diglucuronide + 2 H2O + 3 Reduced acceptor <=> D-Urobilinogen + 2 D-Glucuronate + 3 Acceptor (R04979, EC 3.2.1.31). Catalysed by beta-glucuronidase: GUSB (102535627).
* Bilirubin <=> Biliverdin. Bilirubin + NAD+ <=> Biliverdin + NADH + H+ (R02391, EC 1.3.1.24). Catalysed by biliverdin reductase: BLVRA (102531101); biliverdin reductase / flavin reductase: BLVRB (102543677).
* Bilirubin <=> Biliverdin. Bilirubin + NADP+ <=> Biliverdin + NADPH + H+ (R02393, EC 1.3.1.24). Catalysed by biliverdin reductase: BLVRA; biliverdin reductase / flavin reductase: BLVRB.
* Prunasin <=> Mandelonitrile. Prunasin + H2O <=> Mandelonitrile + D-Glucose (R02558, EC 3.2.1.21). Catalysed by beta-glucosidase: 102526703.
* Long-chain acyl-CoA <=> Long-chain fatty acid. Long-chain acyl-CoA + H2O <=> Long-chain fatty acid + CoA (R09450, EC 3.1.2.2). Catalysed by acyl-coenzyme A thioesterase 1/2/4: 102545132; acyl-coenzyme A thioesterase THEM4: THEM4 (102536142); acyl-coenzyme A thioesterase 7: ACOT7 (102541330); acyl-coenzyme A thioesterase THEM5: THEM5 (102535879).
* Long-chain acyl-CoA <=> Long-chain alcohol. Long-chain acyl-CoA + 2 NADPH + 2 H+ <=> Long-chain alcohol + 2 NADP+ + CoA (R10104, EC 1.2.1.84). Catalysed by alcohol-forming fatty acyl-CoA reductase: FAR1 (102534742), FAR2 (102535301).
* Prunasin <=> Amygdalin. Prunasin + D-Glucose <=> Amygdalin + H2O (R02985, EC 3.2.1.21). Catalysed by beta-glucosidase: 102526703.
* (S)-3-Hydroxybutanoyl-CoA <=> Crotonoyl-CoA. (S)-3-Hydroxybutanoyl-CoA <=> Crotonoyl-CoA + H2O (R03026, EC 4.2.1.17). Catalysed by enoyl-CoA hydratase: ECHS1 (102545214); enoyl-CoA hydratase / 3-hydroxyacyl-CoA dehydrogenase / 3,2-trans-enoyl-CoA isomerase: EHHADH; enoyl-CoA hydratase / long-chain 3-hydroxyacyl-CoA dehydrogenase: HADHA (102539775).
* (S)-2-Methylbutanoyl-CoA <=> 2-Methylbut-2-enoyl-CoA. (S)-2-Methylbutanoyl-CoA + Acceptor <=> 2-Methylbut-2-enoyl-CoA + Reduced acceptor (R03172, EC 1.3.8.1, 1.3.8.5, 1.3.8.7). Catalysed by butyryl-CoA dehydrogenase: ACADS; acyl-CoA dehydrogenase: ACADM; short-chain 2-methylacyl-CoA dehydrogenase: ACADSB.
* Links (S)-2-Methylbutanoyl-CoA and CoA. (S)-2-Methylbutanoyl-CoA + Enzyme N6-(dihydrolipoyl)lysine <=> CoA + [Dihydrolipoyllysine-residue (2-methylpropanoyl)transferase] S-(2-methylbutanoyl)dihydrolipoyllysine (R03174, EC 2.3.1.168). Catalysed by 2-oxoisovalerate dehydrogenase E2 component (dihydrolipoyl transacylase): DBT (102535948).
* Lathosterol <=> 5alpha-Cholest-8-en-3beta-ol (R03353, EC 5.3.3.5). Catalysed by cholestenol Delta-isomerase: EBP.
* Calcidiol <=> Vitamin D3. Calcidiol + [Oxidized NADPH---hemoprotein reductase] + H2O <=> Vitamin D3 + [Reduced NADPH---hemoprotein reductase] + Oxygen (R03611, EC 1.14.14.24). Catalysed by vitamin D 25-hydroxylase: CYP2R1 (102538766).
* 5-Phosphoribosylamine <=> 5'-Phosphoribosylglycinamide. ATP + 5-Phosphoribosylamine + Glycine <=> ADP + Orthophosphate + 5'-Phosphoribosylglycinamide (R04144, EC 6.3.4.13). Catalysed by phosphoribosylamine--glycine ligase / phosphoribosylglycinamide formyltransferase / phosphoribosylformylglycinamidine cyclo-ligase: GART (102526238).
* 5'-Phosphoribosylglycinamide <=> 5'-Phosphoribosyl-N-formylglycinamide. 10-Formyltetrahydrofolate + 5'-Phosphoribosylglycinamide <=> Tetrahydrofolate + 5'-Phosphoribosyl-N-formylglycinamide (R04325, EC 2.1.2.2). Catalysed by phosphoribosylamine--glycine ligase / phosphoribosylglycinamide formyltransferase / phosphoribosylformylglycinamidine cyclo-ligase: GART.
* 5'-Phosphoribosyl-N-formylglycinamide <=> 2-(Formamido)-N1-(5'-phosphoribosyl)acetamidine. ATP + 5'-Phosphoribosyl-N-formylglycinamide + L-Glutamine + H2O <=> ADP + Orthophosphate + 2-(Formamido)-N1-(5'-phosphoribosyl)acetamidine + L-Glutamate (R04463, EC 6.3.5.3). Catalysed by phosphoribosylformylglycinamidine synthase: PFAS (102526676).
* 2-(Formamido)-N1-(5'-phosphoribosyl)acetamidine <=> Aminoimidazole ribotide. ATP + 2-(Formamido)-N1-(5'-phosphoribosyl)acetamidine <=> ADP + Orthophosphate + Aminoimidazole ribotide (R04208, EC 6.3.3.1). Catalysed by phosphoribosylamine--glycine ligase / phosphoribosylglycinamide formyltransferase / phosphoribosylformylglycinamidine cyclo-ligase: GART.
* 1-(5-Phospho-D-ribosyl)-5-amino-4-imidazolecarboxylate <=> Aminoimidazole ribotide. 1-(5-Phospho-D-ribosyl)-5-amino-4-imidazolecarboxylate <=> Aminoimidazole ribotide + CO2 (R04209, EC 4.1.1.21). Catalysed by phosphoribosylaminoimidazole carboxylase / phosphoribosylaminoimidazole-succinocarboxamide synthase: PAICS (102531568).
* 1-(5-Phospho-D-ribosyl)-5-amino-4-imidazolecarboxylate <=> 1-(5'-Phosphoribosyl)-5-amino-4-(N-succinocarboxamide)-imidazole. ATP + 1-(5-Phospho-D-ribosyl)-5-amino-4-imidazolecarboxylate + L-Aspartate <=> ADP + Orthophosphate + 1-(5'-Phosphoribosyl)-5-amino-4-(N-succinocarboxamide)-imidazole (R04591, EC 6.3.2.6). Catalysed by phosphoribosylaminoimidazole carboxylase / phosphoribosylaminoimidazole-succinocarboxamide synthase: PAICS.
* 1-(5'-Phosphoribosyl)-5-amino-4-(N-succinocarboxamide)-imidazole <=> 1-(5'-Phosphoribosyl)-5-amino-4-imidazolecarboxamide. 1-(5'-Phosphoribosyl)-5-amino-4-(N-succinocarboxamide)-imidazole <=> Fumarate + 1-(5'-Phosphoribosyl)-5-amino-4-imidazolecarboxamide (R04559, EC 4.3.2.2). Catalysed by adenylosuccinate lyase: ADSL (102533670).
* 1-(5'-Phosphoribosyl)-5-amino-4-imidazolecarboxamide <=> 1-(5'-Phosphoribosyl)-5-formamido-4-imidazolecarboxamide. 10-Formyltetrahydrofolate + 1-(5'-Phosphoribosyl)-5-amino-4-imidazolecarboxamide <=> Tetrahydrofolate + 1-(5'-Phosphoribosyl)-5-formamido-4-imidazolecarboxamide (R04560, EC 2.1.2.3). Catalysed by phosphoribosylaminoimidazolecarboxamide formyltransferase / IMP cyclohydrolase: ATIC.
* (2S,3S)-3-Hydroxy-2-methylbutanoyl-CoA <=> 2-Methylacetoacetyl-CoA. (2S,3S)-3-Hydroxy-2-methylbutanoyl-CoA + NAD+ <=> 2-Methylacetoacetyl-CoA + NADH + H+ (R04203, EC 1.1.1.178, 1.1.1.35). Catalysed by 3-hydroxyacyl-CoA dehydrogenase: HADH; enoyl-CoA hydratase / 3-hydroxyacyl-CoA dehydrogenase / 3,2-trans-enoyl-CoA isomerase: EHHADH; 3-hydroxyacyl-CoA dehydrogenase / 3-hydroxy-2-methylbutyryl-CoA dehydrogenase: HSD17B10 (102531602).
* (2S,3S)-3-Hydroxy-2-methylbutanoyl-CoA <=> 2-Methylbut-2-enoyl-CoA. (2S,3S)-3-Hydroxy-2-methylbutanoyl-CoA <=> 2-Methylbut-2-enoyl-CoA + H2O (R04204, EC 4.2.1.17). Catalysed by enoyl-CoA hydratase: ECHS1; enoyl-CoA hydratase / 3-hydroxyacyl-CoA dehydrogenase / 3,2-trans-enoyl-CoA isomerase: EHHADH; enoyl-CoA hydratase / long-chain 3-hydroxyacyl-CoA dehydrogenase: HADHA.
* Lathosterol <=> 7-Dehydrocholesterol. Lathosterol + 2 Ferrocytochrome b5 + Oxygen + 2 H+ <=> 7-Dehydrocholesterol + 2 Ferricytochrome b5 + 2 H2O (R07215, EC 1.14.19.20). Catalysed by Delta7-sterol 5-desaturase: SC5D.
* 1,7-Dimethylxanthine <=> Caffeine. Caffeine + NADPH + Oxygen + H+ <=> 1,7-Dimethylxanthine + NADP+ + Formaldehyde + H2O (R07939, EC 1.14.14.1). Catalysed by cytochrome P450 family 1 subfamily A2: CYP1A2 (102530734).
* 1,7-Dimethylxanthine <=> 5-Acetylamino-6-formylamino-3-methyluracil (R07940, EC 2.3.1.5). Catalysed by arylamine N-acetyltransferase: 102525084, 102532768.
* 1,7-Dimethylxanthine <=> 1,7-Dimethyluric acid. 1,7-Dimethylxanthine + Oxygen + H2O <=> 1,7-Dimethyluric acid + Hydrogen peroxide (R07977, EC 1.17.3.2). Catalysed by xanthine dehydrogenase/oxidase: XDH (102535276).
* alpha-D-Glucose <=> alpha-D-Glucose 6-phosphate. alpha-D-Glucose + ADP <=> alpha-D-Glucose 6-phosphate + AMP (R09085, EC 2.7.1.147). Catalysed by ADP-dependent glucokinase: ADPGK.
* Very-long-chain (3R)-3-hydroxyacyl-CoA <=> Very-long-chain 3-oxoacyl-CoA. Very-long-chain (3R)-3-hydroxyacyl-CoA + NADP+ <=> Very-long-chain 3-oxoacyl-CoA + NADPH + H+ (R10826, EC 1.1.1.330). Catalysed by 17beta-estradiol 17-dehydrogenase / very-long-chain 3-oxoacyl-CoA reductase: 102541138, HSD17B12 (102543324).
* Very-long-chain (3R)-3-hydroxyacyl-CoA <=> Very-long-chain trans-2,3-dehydroacyl-CoA. Very-long-chain (3R)-3-hydroxyacyl-CoA <=> Very-long-chain trans-2,3-dehydroacyl-CoA + H2O (R10827, EC 4.2.1.134). Catalysed by very-long-chain (3R)-3-hydroxyacyl-CoA dehydratase: HACD3 (102527236), HACD4 (102528377), HACD1 (102530852), HACD2 (102531667).
* Very-long-chain trans-2,3-dehydroacyl-CoA <=> Very-long-chain acyl-CoA. Very-long-chain acyl-CoA + NADP+ <=> Very-long-chain trans-2,3-dehydroacyl-CoA + NADPH + H+ (R10828, EC 1.3.1.93). Catalysed by very-long-chain enoyl-CoA reductase: TECR (102545694).
* UDP-glucose <=> D-Glucose 1-phosphate. UDP-glucose + H2O <=> UMP + D-Glucose 1-phosphate (R00287, EC 3.6.1.9). Catalysed by ectonucleotide pyrophosphatase/phosphodiesterase family member 1/3: ENPP1 (102535302), ENPP3 (102537612).
* UDP-glucose <=> D-Glucose 1-phosphate. UTP + D-Glucose 1-phosphate <=> Diphosphate + UDP-glucose (R00289, EC 2.7.7.9). Catalysed by UTP--glucose-1-phosphate uridylyltransferase: UGP2 (102534067).
* UDP-glucose <=> Amylose. UDP-glucose + Amylose <=> UDP + Amylose (R00292, EC 2.4.1.11). Catalysed by glycogen synthase: GYS2 (102524906), GYS1 (102542710); glycogenin: GYG1 (102525671), GYG2 (102542987).
* D-Fructose <=> D-Fructose 6-phosphate. ATP + D-Fructose <=> ADP + D-Fructose 6-phosphate (R00760, EC 2.7.1.1). Catalysed by hexokinase: HK1, HK3, HK2, HKDC1.
* Sucrose <=> D-Fructose. Sucrose + H2O <=> D-Fructose + D-Glucose (R00801, EC 3.2.1.10, 3.2.1.20, 3.2.1.48). Catalysed by sucrase-isomaltase: SI (102527278); maltase-glucoamylase: MGAM (102541896), MGAM2 (102542147); lysosomal alpha-glucosidase: GAA (102525500); neutral alpha-glucosidase C: GANC (102530693).
* (S)-3-Methyl-2-oxopentanoic acid + Enzyme N6-(lipoyl)lysine <=> [Dihydrolipoyllysine-residue (2-methylpropanoyl)transferase] S-(2-methylbutanoyl)dihydrolipoyllysine + CO2 (R04225, EC 1.2.4.4). Catalysed by 2-oxoisovalerate dehydrogenase E1 component subunit alpha: BCKDHA (102538120); 2-oxoisovalerate dehydrogenase E1 component subunit beta: BCKDHB (102531254).
* Episterol + 2 Ferrocytochrome b5 + Oxygen + 2 H+ <=> 5,7,24(28)-Ergostatrienol + 2 Ferricytochrome b5 + 2 H2O (R07505). Catalysed by Delta7-sterol 5-desaturase: SC5D.
* Enzyme N6-(dihydrolipoyl)lysine + NAD+ <=> Enzyme N6-(lipoyl)lysine + NADH + H+ (R07618, EC 1.8.1.4). Catalysed by dihydrolipoyl dehydrogenase: DLD.

## Other genes on the map
* PDHX (102543170): dihydrolipoamide dehydrogenase-binding protein of pyruvate dehydrogenase complex [K13997]
* BPNT2 (102525781): Golgi-resident adenosine 3',5'-bisphosphate 3'-phosphatase [K15759; EC 3.1.3.7]

This pathway is Biosynthesis of secondary metabolites - Vicugna pacos (alpaca).
KEGG pathway vpc01110

## Modules complete in this genome
* C10-C20 isoprenoid biosynthesis, non-plant eukaryotes (M00367)
* C5 isoprenoid biosynthesis, mevalonate pathway (M00095)
* Heme biosynthesis, animals and fungi, glycine => heme (M00868)
